Cardiolipin Biosynthesis CL(a-13:0/18:2(9Z,11Z)/i-14:0/a-15:0) (SMP0043467, PW044371)

Organism: Homo sapiens
Category: Disease

Summary
Cardiolipin (CL) is an important component of the inner mitochondrial membrane where it constitutes about 20% of the total lipid composition. It is essential for the optimal function of numerous enzymes that are involved in mitochondrial energy metabolism. (Wikipedia) Cardiolipin biosynthesis occurs mainly in the mitochondria, but there also exists an alternative synthesis route for CDP-diacylglycerol that takes place in the endoplasmic reticulum. This second route may supplement this pathway. All membrane-localized enzymes are coloured dark green in the image. First, dihydroxyacetone phosphate (or glycerone phosphate) from glycolysis is used by the cytosolic enzyme glycerol-3-phosphate dehydrogenase [NAD(+)] to synthesize sn-glycerol 3-phosphate. Second, the mitochondrial outer membrane enzyme glycerol-3-phosphate acyltransferase esterifies an acyl-group to the sn-1 position of sn-glycerol 3-phosphate to form 1-acyl-sn-glycerol 3-phosphate (lysophosphatidic acid or LPA). Third, the enzyme 1-acyl-sn-glycerol-3-phosphate acyltransferase converts LPA into phosphatidic acid (PA or 1,2-diacyl-sn-glycerol 3-phosphate) by esterifying an acyl-group to the sn-2 position of the glycerol backbone. PA is then transferred to the inner mitochondrial membrane to continue cardiolipin synthesis. Fourth, magnesium-dependent phosphatidate cytidylyltransferase catalyzes the conversion of PA into CDP-diacylglycerol. Fifth, CDP-diacylglycerol--glycerol-3-phosphate 3-phosphatidyltransferase synthesizes phosphatidylglycerophosphate (PGP). Sixth, phosphatidylglycerophosphatase and protein-tyrosine phosphatase dephosphorylates PGP to form phosphatidylglycerol (PG). Last, cardiolipin synthase catalyzes the synthesis of cardiolipin by transferring a phosphatidyl group from a second CDP-diacylglycerol to PG. It requires a divalent metal cation cofactor. Newly synthesized cardiolipins undergo remodeling, a process carried out by the enzyme tafazzin. A mutated tafazzin gene disrupts this post-synthetic remodeling and causes Barth syndrome (BTHS), an X-linked human disease (PMID: 16973164). BTHS patients seem to lack acyl specificity and consequently, many potential cardiolipin species can exist (PMID: 16226238).

Reactions and transport
1. NADH + Dihydroxyacetone phosphate + Hydrogen Ion => NAD + Glycerol 3-phosphate; enzyme: Glycerol-3-phosphate dehydrogenase [NAD(+)], cytoplasmic (GPD1)
2. Anteisotridecanoyl-CoA + Glycerol 3-phosphate => Coenzyme A + LPA(a-13:0/0:0); enzyme: Glycerol-3-phosphate acyltransferase 1, mitochondrial (GPAM)
3. LPA(a-13:0/0:0) + (9Z,11Z)-Octadecadienoyl-CoA => Coenzyme A + PA(a-13:0/18:2(9Z,11Z)); enzyme: 1-acyl-sn-glycerol-3-phosphate acyltransferase epsilon (AGPAT5)
4. Cytidine triphosphate + PA(a-13:0/18:2(9Z,11Z)) => CDP-DG(a-13:0/18:2(9Z,11Z)) + Pyrophosphate; enzyme: Phosphatidate cytidylyltransferase 2 (CDS2); EC 2.7.7.41
5. CDP-DG(a-13:0/18:2(9Z,11Z)) + Glycerol 3-phosphate => Cytidine monophosphate + PGP(a-13:0/18:2(9Z,11Z)); enzyme: CDP-diacylglycerol--glycerol-3-phosphate 3-phosphatidyltransferase, mitochondrial (PGS1); EC 2.7.8.5
6. Water + PGP(a-13:0/18:2(9Z,11Z)) => PG(a-13:0/18:2(9Z,11Z)) + Phosphate; enzyme: Phosphatidylglycerophosphatase and protein-tyrosine phosphatase 1 (PTPMT1)
7. PG(a-13:0/18:2(9Z,11Z)) + CDP-DG(i-14:0/a-15:0) => Cytidine monophosphate + CL(a-13:0/18:2(9Z,11Z)/i-14:0/a-15:0); enzyme: Cardiolipin synthase (CRLS1)

Linked pathways
Glycolysis via Dihydroxyacetone phosphate

Proteins
Phosphatidate cytidylyltransferase 2 (CDS2, O95674); Cardiolipin synthase (CRLS1, Q9UJA2); CDP-diacylglycerol--glycerol-3-phosphate 3-phosphatidyltransferase, mitochondrial (PGS1, Q32NB8); Glycerol-3-phosphate acyltransferase 1, mitochondrial (GPAM, Q9HCL2); Glycerol-3-phosphate dehydrogenase [NAD(+)], cytoplasmic (GPD1, P21695); Phosphatidylglycerophosphatase and protein-tyrosine phosphatase 1 (PTPMT1, Q8WUK0); 1-acyl-sn-glycerol-3-phosphate acyltransferase epsilon (AGPAT5, Q9NUQ2)

Metabolites
(9Z,11Z)-Octadecadienoyl-CoA; Anteisotridecanoyl-CoA; CDP-DG(a-13:0/18:2(9Z,11Z)); CDP-DG(i-14:0/a-15:0); CL(a-13:0/18:2(9Z,11Z)/i-14:0/a-15:0); Coenzyme A; Cytidine monophosphate; Cytidine triphosphate; Dihydroxyacetone phosphate; Glycerol 3-phosphate; Hydrogen Ion; LPA(a-13:0/0:0); NAD; NADH; PA(a-13:0/18:2(9Z,11Z)); PG(a-13:0/18:2(9Z,11Z)); PGP(a-13:0/18:2(9Z,11Z)); Phosphate; Pyrophosphate; Water

References
PMID 16678169, PMID 21173190, PMID 22409430, PMID 18238778, PMID 16460752, PMID 24549054, PMID 7772607, PMID 14702039, PMID 17974005